One subsystem of SRR9220429.asm1 (Gibbons-Lab/2021_microbiome_course_data), a genome-scale metabolic model of an organism or community that the file does not name: 8 reactions and 13 genes.
The model file names no subsystems; reactions are grouped by the subsystem or pathway that their identifiers have in BiGG, VMH, KEGG or MetaCyc, so a group may be only a fragment of its pathway.

1. Isocitrate lyase, EC 4.1.3.1
   Isocitrate → Glyoxylate + Succinate  (cytosol)
   Genes: k141_2006_132
   Rhea 13245, 13246; KEGG R00479; MetaNetX MNXR100789

2. Malate synthase, EC 2.3.3.9
   Acetyl-CoA + Glyoxylate + H2O → Coenzyme A + H+ + L-Malate  (cytosol)
   Genes: k141_2006_133 or k141_2594_3
   Rhea 18181, 18182; KEGG R00472; MetaNetX MNXR101347

3. Malic enzyme (NAD), EC 1.1.1.38, 1.1.1.39
   L-Malate + Nicotinamide adenine dinucleotide → CO2 + Nicotinamide adenine dinucleotide - reduced + Pyruvate  (cytosol)
   Genes: k141_2007_157 or k141_657_4
   Rhea 12653, 12654; KEGG R00214; MetaNetX MNXR101446

4. Malic enzyme (NADP), EC 1.1.1.40
   L-Malate + Nicotinamide adenine dinucleotide phosphate → CO2 + Nicotinamide adenine dinucleotide phosphate - reduced + Pyruvate  (cytosol)
   Genes: k141_2007_157 or k141_657_4
   Rhea 18253, 18254; KEGG R00216; MetaNetX MNXR101443

5. Inorganic diphosphatase, EC 3.6.1.1
   H2O + Diphosphate → H+ + 2 Phosphate  (cytosol)
   Genes: k141_1362_89 or k141_1526_1 or k141_2007_198 or k141_2569_126 or k141_2569_88 or k141_652_1
   Rhea 24576, 24577; KEGG R00004; MetaNetX MNXR100808

6. Inorganic triphosphatase, EC 3.6.1.25
   H2O + Inorganic triphosphate → H+ + Phosphate + Diphosphate  (cytosol)
   Genes: k141_2007_198 or k141_2569_88
   Rhea 14157, 14158; KEGG R00138; MetaNetX MNXR103069

7. Phosphoenolpyruvate carboxylase, EC 4.1.1.31
   CO2 + H2O + Phosphoenolpyruvate → H+ + Oxaloacetate + Phosphate  (cytosol)
   Genes: k141_122_12
   Rhea 23072, 23073; KEGG R00345; MetaNetX MNXR103096

8. Phosphoenolpyruvate carboxykinase, EC 4.1.1.49
   ATP + Oxaloacetate → ADP + CO2 + Phosphoenolpyruvate  (cytosol)
   Genes: k141_2763_86
   Rhea 18617, 18618; KEGG R00341; MetaNetX MNXR103099

Subsystem: Anaplerotic Reactions